# Nitrogen cycle - Flavobacterium oreochromis
KEGG pathway foe01310
Organism: Flavobacterium oreochromis (Prokaryotes > Bacteria > Bacteroidota > Flavobacterium)
Derived from the reference map by orthology, which does not show that the pathway is active here.
Class: Pathway map

Reactions:
- Nitric oxide => Nitrous oxide. 2 Nitric oxide + 2 Ferrocytochrome c + 2 H+ <=> Nitrous oxide + 2 Ferricytochrome c + H2O (R00294, EC 1.7.2.5). Catalysed by nitric oxide reductase subunit C: JJC03_14560, JJC03_14640; nitric oxide reductase subunit B: JJC03_14565, JJC03_14635.
- Nitrous oxide => Nitrogen. Nitrogen + 2 Ferricytochrome c + H2O <=> Nitrous oxide + 2 Ferrocytochrome c + 2 H+ (R02804, EC 1.7.2.4). Catalysed by nitrous-oxide reductase: nosZ (JJC03_08575).
